AGORA2 Clostridium clostridioforme 90A1: Pyruvate metabolism
Organism: Clostridium clostridioforme 90A1
29 reactions and 67 genes.

1. aldehyde dehydrogenase (aminoacetaldehyde, nad[c]) (AACGLYDH), EC 1.2.1.3
   Aminoacetaldehyde + H2O + NAD+ ⇌ Glycine + 2 H+ + NADH  (cytosol)
   Genes: WP_002585640.1 or WP_038260323.1 or WP_038260294.1

2. (R)-Acetoin racemase (ACTNR)
   (R)-Acetoin ⇌ (S)-Acetoin  (cytosol)
   Genes: WP_002588549.1 or WP_002583805.1 or WP_002583423.1 or HMPREF1087_RS06555 or HMPREF1087_RS25675 or HMPREF1087_RS03230

3. alcohol dehydrogenase (glycerol) (ALCD19), EC 1.1.1.1
   D-Glyceraldehyde + H+ + NADH ⇌ Glycerol + NAD+  (cytosol)
   Genes: HMPREF1087_RS20660 or WP_002585977.1 or HMPREF1087_RS02650 or HMPREF1087_RS26450 or HMPREF1087_RS16275 or HMPREF1087_RS20655 or HMPREF1087_RS26905 or WP_002583250.1 or HMPREF1087_RS26910

4. alcohol dehydrogenase (butanol) (ALCD4), EC 1.1.1.-
   butanol + NAD+ ⇌ Butanal + H+ + NADH  (cytosol)
   Genes: unknown gene and (HMPREF1087_RS14570 or HMPREF1087_RS27665)

5. Dihydroxyacetone phosphotransferase (DHAPT), EC 2.7.1.121
   glycerone + Phosphoenolpyruvate → Dihydroxyacetone phosphate + Pyruvate  (cytosol)
   Genes: HMPREF1087_RS10875 or HMPREF1087_RS10875 or (HMPREF1087_RS10880 or HMPREF1087_RS10070) or (HMPREF1087_RS10065 or HMPREF1087_RS10885)

6. Methylglyoxal Synthase (MGSA), EC 4.2.3.3
   Dihydroxyacetone phosphate → methylglyoxal + phosphate  (cytosol)
   Genes: WP_002567726.1 or HMPREF1087_RS21875 or HMPREF1087_RS03015 or WP_002586797.1

7. Lactoylglutathione Lyase (LGTHL), EC 4.4.1.5
   Reduced glutathione + methylglyoxal → (R)-S-lactoylglutathionate(1-)  (cytosol)
   Genes: WP_002564519.1 or HMPREF1087_RS03190

8. Hydroxyacylglutathione Hydrolase (GLYOX), EC 3.1.2.6
   H2O + (R)-S-lactoylglutathionate(1-) → Reduced glutathione + H+ + D-lactate  (cytosol)
   Genes: HMPREF1087_RS21550

9. D-Lactate dehydrogenase irreversible (D_LACD), EC 1.1.2.4, 1.1.2.5
   2 Ferricytochrome c + D-lactate → 2 Ferrocytochrome C + 2 H+ + Pyruvate  (cytosol)
   Genes: HMPREF1087_RS11480

10. 2-aceto-2-hydroxybutanoate synthase (ACHBS), EC 2.2.1.6
   2-Oxobutanoate + H+ + Pyruvate → (S)-2-Aceto-2-hydroxybutanoate + CO2  (cytosol)
   Genes: WP_002587353.1

11. acetylenedicarboxylate carboxy-lyase (pyruvate-forming) (ACTLDCCL)
   Acetylenedicarboxylate + H2O + H+ ⇌ CO2 + Pyruvate  (cytosol)
   Genes: WP_002583728.1

12. D-Lactate Dehydrogenase (LDH_D), EC 1.1.1.28
   D-lactate + NAD+ ⇌ H+ + NADH + Pyruvate  (cytosol)
   Genes: HMPREF1087_RS11480 or HMPREF1087_RS11480

13. pyruvate formate lyase (PFL), EC 2.3.1.54
   CoA + Pyruvate → Acetyl-CoA + Formate  (cytosol)
   Genes: (HMPREF1087_RS22275 or HMPREF1087_RS22205 or HMPREF1087_RS22200 or HMPREF1087_RS02585) or (HMPREF1087_RS22280 or HMPREF1087_RS02590 or HMPREF1087_RS22195)

14. acetaldehyde dehydrogenase (acetylating) (ACALD), EC 1.2.1.10
   Acetaldehyde + CoA + NAD+ ⇌ Acetyl-CoA + H+ + NADH  (cytosol)
   Genes: HMPREF1087_RS26450 or HMPREF1087_RS02650

15. Acetyl-CoA:carbon-dioxide ligase (ADP-forming) (ACCOACL), EC 6.4.1.2
   Acetyl-CoA + Carboxybiotin-carboxyl-carrier protein → Holocarboxylase (biotin covalent bound to Lys residue of apoC) + Malonyl-CoA  (cytosol)
   Genes: (HMPREF1087_RS15150 or HMPREF1087_RS27390) and HMPREF1087_RS15150

16. Pyruvate-flavodoxin oxidoreductase (EC 1.2.7.-) (POR4), EC 1.2.7.1
   Acetyl-CoA + CO2 + Reduced ferredoxin ⇌ CoA + Oxidized ferredoxin + H+ + Pyruvate  (cytosol)
   Genes: HMPREF1087_RS00680

17. phosphotransacetylase (PTAr), EC 2.3.1.8
   Acetyl-CoA + phosphate ⇌ Acetyl phosphate + CoA  (cytosol)
   Genes: HMPREF1087_RS02535 or WP_002583273.1 or WP_002584357.1 or HMPREF1087_RS27800

18. acetate kinase (ACKr), EC 2.7.2.1
   Acetate + ATP ⇌ Acetyl phosphate + ADP  (cytosol)
   Genes: WP_002583272.1 or HMPREF1087_RS02540

19. acylphosphatase (2) (ACYP_2), EC 3.6.1.7
   Acetyl phosphate + H2O → Acetate + H+ + phosphate  (cytosol)
   Genes: HMPREF1087_RS07230

20. Pyrophosphate:acetate phosphotransferase (PPIACPT)
   Acetate + Diphosphate → Acetyl phosphate + phosphate  (cytosol)
   Genes: HMPREF1087_RS09440 or HMPREF1087_RS12985 or WP_002586300.1 or WP_002584669.1

21. D-lactate dehydrogenase (LDH_D2), EC 1.1.2.4
   D-lactate + Ubiquinone-8 → Pyruvate + Ubiquinol-8  (cytosol)
   Genes: HMPREF1087_RS11480

22. 2-Hydroxyethylenedicarboxylate hydro-lyase (HEDCHL)
   enol-Oxaloacetate ⇌ Acetylenedicarboxylate + H2O  (cytosol)
   Genes: WP_002583728.1

23. Lactaldehyde Dehydrogenase (LCADi), EC 1.2.1.22
   H2O + (S)-lactaldehyde + NAD+ → 2 H+ + L-lactate + NADH  (cytosol)
   Genes: HMPREF1087_RS16430

24. S lactate acetaldehyde lyase formate forming (LACL)
   L-lactate → Acetaldehyde + Formate  (cytosol)
   Genes: WP_002585986.1 or HMPREF1087_RS16585 or HMPREF1087_RS13255 or HMPREF1087_RS14630

25. L-Lactate dehydrogenase, irreversible (L_LACD)
   2 Ferricytochrome c + L-lactate → 2 Ferrocytochrome C + 2 H+ + Pyruvate  (cytosol)
   Genes: HMPREF1087_RS12825 or WP_002586331.1

26. L-Lactate dehydrogenase (ubiquinone) (L_LACD2), EC 1.1.2.3
   L-lactate + Ubiquinone-8 → Pyruvate + Ubiquinol-8  (cytosol)
   Genes: WP_002586331.1 or HMPREF1087_RS12825

27. L-Lactate dehydrogenase (menaquinone) (L_LACD3), EC 1.1.2.3
   L-lactate + Menaquinone 8 → Menaquinol 8 + Pyruvate  (cytosol)
   Genes: HMPREF1087_RS12825 or WP_002586331.1

28. Lactaldehyde reductase (glycolaldehyde) (LCAR2)
   glycolaldehyde + H+ + NADH ⇌ 1,2-Ethanediol + NAD+  (cytosol)
   Genes: HMPREF1087_RS24610 or WP_002588386.1

29. Malic Enzyme (NADP) (ME2), EC 1.1.1.40
   L-malate + NADP+ → CO2 + NADPH + Pyruvate  (cytosol)
   Genes: HMPREF1087_RS04960 or HMPREF1087_RS00300

Genes: WP_002585640.1, WP_038260323.1, WP_038260294.1, HMPREF1087_RS26450, HMPREF1087_RS02650, HMPREF1087_RS15150, HMPREF1087_RS27390, WP_002587353.1, WP_002583272.1, HMPREF1087_RS02540, WP_002583728.1, WP_002588549.1, WP_002583805.1, WP_002583423.1, HMPREF1087_RS06555, HMPREF1087_RS25675, HMPREF1087_RS03230, HMPREF1087_RS07230, HMPREF1087_RS20660, WP_002585977.1, HMPREF1087_RS16275, HMPREF1087_RS20655, HMPREF1087_RS26905, WP_002583250.1, HMPREF1087_RS26910, HMPREF1087_RS14570, HMPREF1087_RS27665, HMPREF1087_RS10875, HMPREF1087_RS10880, HMPREF1087_RS10070, HMPREF1087_RS10065, HMPREF1087_RS10885, HMPREF1087_RS11480, HMPREF1087_RS21550, WP_002585986.1, HMPREF1087_RS16585, HMPREF1087_RS13255, HMPREF1087_RS14630, HMPREF1087_RS16430, HMPREF1087_RS24610, WP_002588386.1, WP_002564519.1, HMPREF1087_RS03190, HMPREF1087_RS12825, WP_002586331.1, HMPREF1087_RS04960, HMPREF1087_RS00300, WP_002567726.1, HMPREF1087_RS21875, HMPREF1087_RS03015, WP_002586797.1, HMPREF1087_RS22275, HMPREF1087_RS22205, HMPREF1087_RS22200, HMPREF1087_RS02585, HMPREF1087_RS22280, HMPREF1087_RS02590, HMPREF1087_RS22195, HMPREF1087_RS00680, HMPREF1087_RS09440, HMPREF1087_RS12985, WP_002586300.1, WP_002584669.1, HMPREF1087_RS02535, WP_002583273.1, WP_002584357.1, HMPREF1087_RS27800